Purine metabolism in Spirochaeta coccoides (strain ATCC BAA-1237 / DSM 17374 / SPN1)
Subsystem of Path2Models BMID000000141180, a genome-scale metabolic model of Spirochaeta coccoides (strain ATCC BAA-1237 / DSM 17374 / SPN1). It holds 76 reactions and 52 genes.
The model assigns no subsystems; reactions are grouped by the KEGG pathway of their KEGG reaction, so a group may be only a fragment of its pathway. Arrows are two-way because the pipeline did not curate directions.

- pyruvate + ATP <-> H(+) + ADP + phosphoenolpyruvate in the intracellular. ATP:pyruvate 2-O-phosphotransferase (EC 2.7.1.40), encoded by Spico_0349. KEGG R00200.
- H(+) + pyruvate + GTP <-> H(+) + GDP(2-) + phosphoenolpyruvate in the intracellular. GTP:pyruvate 2-O-phosphotransferase (EC 2.7.1.40), encoded by Spico_0349. KEGG R00430.
- thioredoxin + GDP(2-) <-> thioredoxin disulfide + H2O + dGDP in the intracellular. 2'-Deoxyguanosine 5'-diphosphate:oxidized-thioredoxin 2'-oxidoreductase (EC 1.17.4.1), encoded by Spico_1765 or Spico_1766. KEGG R02019.
- pyruvate + dGTP(3-) <-> H(+) + dGDP + phosphoenolpyruvate in the intracellular. dGTP:pyruvate 2-O-phosphotransferase (EC 2.7.1.40), encoded by Spico_0349. KEGG R01858.
- H(+) + ATP + dGDP <-> dGTP(3-) + ADP in the intracellular. ATP:dGDP phosphotransferase (EC 2.7.4.6), encoded by Spico_0349. KEGG R01857.
- thioredoxin + GTP <-> thioredoxin disulfide + H2O + dGTP(3-) in the intracellular. 2'-Deoxyguanosine 5'-triphosphate:oxydized-thioredoxin 2'-oxidoreductase (EC 1.17.4.2), encoded by Spico_0846. KEGG R02020.
- diphosphate(3-) + DNA <-> dGTP(3-) + DNA in the intracellular. Deoxyguanosine 5'-triphosphate:DNA deoxynucleotidyltransferase (DNA-directed) (EC 2.7.7.7), encoded by Spico_0002 or Spico_0281 or Spico_0635 or Spico_1344 or Spico_1591 or Spico_1795 or Spico_1840. KEGG R00376.
- H2O + dGTP(3-) <-> H(+) + triphosphate(4-) + 2'-deoxyguanosine in the intracellular. dGTP triphosphohydrolase (EC 3.1.5.1), encoded by Spico_0681. KEGG R01856.
- guanine + 2-deoxy-alpha-D-ribose 1-phosphate(2-) <-> 2'-deoxyguanosine + phosphate in the intracellular. Deoxyguanosine:orthophosphate ribosyltransferase (EC 2.4.2.1, 2.4.2.4), encoded by Spico_0066 or Spico_1108. KEGG R01969.
- H2O + dGMP(2-) <-> 2'-deoxyguanosine + phosphate in the intracellular. 2'-Deoxyguanosine 5'-monophosphate phosphohydrolase (EC 3.1.3.2, 3.1.3.31, 3.1.3.5, 3.1.3.6, 3.6.1.11), encoded by Spico_1231. KEGG R01968.
- H(+) + dGMP(2-) + ADP <-> ATP + 2'-deoxyguanosine in the intracellular. ATP:deoxyguanosine 5'-phosphotransferase (EC 2.7.1.113, 2.7.1.74), encoded by Spico_1231. KEGG R01967.
- H2O + dGTP(3-) <-> H(+) + diphosphate(3-) + dGMP(2-) in the intracellular. 2'-Deoxyguanosine 5'-triphosphate diphosphohydrolase (EC 3.5.4.25, 3.6.1.-, 3.6.1.19, 3.6.1.23, 3.6.1.55, 3.6.1.56), encoded by Spico_0797. KEGG R01855.
- H2O + L-glutamine zwitterion + 5-phosphoribosyl diphosphate <-> diphosphate(3-) + 5-phosphonato-D-ribosylaminium(1-) + L-glutamate in the intracellular. 5-phosphoribosylamine:diphosphate phospho-alpha-D-ribosyltransferase (glutamate-amidating) (EC 2.4.2.14), encoded by Spico_0862. KEGG R01072.
- H2O + 5'-xanthylate(2-) + ATP + L-glutamine zwitterion <-> 2 H(+) + diphosphate(3-) + GMP(3-) + AMP + L-glutamate in the intracellular. Xanthosine-5'-phosphate:L-glutamine amido-ligase (AMP-forming) (EC 6.3.4.1, 6.3.5.2), encoded by Spico_1324. KEGG R01231.
- H2O + ATP + L-glutamine zwitterion + N(2)-formyl-N(1)-(5-phospho-D-ribosyl)glycinamide(2-) <-> H(+) + 2-(Formamido)-N1-(5-prime-phosphoribosyl)acetamidine + ADP + L-glutamate + phosphate in the intracellular. 5'-Phosphoribosylformylglycinamide:L-glutamine amido-ligase (ADP-forming) (EC 6.3.5.3), encoded by Spico_0857 or Spico_0859. KEGG R04463.
- H(+) + ATP + 2-(Formamido)-N1-(5-prime-phosphoribosyl)acetamidine <-> H(+) + 5-amino-1-(5-phosphonato-D-ribosyl)imidazol-3-ium + ADP + phosphate in the intracellular. 2-(Formamido)-N1-(5-phosphoribosyl)acetamidine cyclo-ligase (ADP-forming) (EC 6.3.3.1), encoded by Spico_0858. KEGG R04208.
- 2 H(+) + diphosphate(3-) + GMP(3-) + AMP <-> NH4(+) + 5'-xanthylate(2-) + ATP in the intracellular. Xanthosine-5'-phosphate:ammonia ligase (AMP-forming) (EC 6.3.4.1, 6.3.5.2), encoded by Spico_1324. KEGG R01230.
- H(+) + H2O + 2'-deoxyadenosine <-> NH4(+) + 2'-deoxyinosine in the intracellular. Deoxyadenosine aminohydrolase (EC 3.5.4.17, 3.5.4.4), encoded by Spico_0117. KEGG R02556.
- hypoxanthine + 2-deoxy-alpha-D-ribose 1-phosphate(2-) <-> phosphate + 2'-deoxyinosine in the intracellular. Deoxyinosine:orthophosphate ribosyltransferase (EC 2.4.2.1, 2.4.2.4), encoded by Spico_0066 or Spico_1108. KEGG R02748.
- H(+) + H2O + adenosine <-> NH4(+) + inosine in the intracellular. Adenosine aminohydrolase (EC 3.5.4.4), encoded by Spico_0117. KEGG R01560.
- inosine + phosphate <-> IMP(2-) + H2O in the intracellular. Inosine 5'-monophosphate phosphohydrolase (EC 3.1.3.1, 3.1.3.31, 3.1.3.5), encoded by Spico_1231. KEGG R01126.
- H(+) + IMP(2-) + L-aspartate(1-) + GTP <-> 2 H(+) + GDP(2-) + N(6)-(1,2-dicarboxylatoethyl)-AMP(4-) + phosphate in the intracellular. IMP:L-aspartate ligase (GDP-forming) (EC 6.3.4.4), encoded by Spico_1296. KEGG R01135.
- AMP + fumarate(2-) <-> N(6)-(1,2-dicarboxylatoethyl)-AMP(4-) in the intracellular. N6-(1,2-dicarboxyethyl)AMP AMP-lyase (fumarate-forming) (EC 4.3.2.2), encoded by Spico_1299. KEGG R01083.
- A 3'-phosphopolynucleotide + phosphate <-> GDP(2-) + A 3'-phosphopolynucleotide in the intracellular. polyribonucleotide:phosphate guanylyltransferase (EC 2.7.7.8), encoded by Spico_0599. KEGG R00439.
- A 3'-phosphopolynucleotide + phosphate <-> A 3'-phosphopolynucleotide + ADP in the intracellular. polyribonucleotide:phosphate adenylyltransferase (EC 2.7.7.8), encoded by Spico_0599. KEGG R00437.
- ATP + A 3'-phosphopolynucleotide <-> diphosphate(3-) + A 3'-phosphopolynucleotide in the intracellular. ATP:polynucleotide adenylyltransferase (EC 2.7.7.19, 2.7.7.48, 2.7.7.6), encoded by Spico_1691 or Spico_1721 or Spico_1722. KEGG R00435.
- A 3'-phosphopolynucleotide + GTP <-> diphosphate(3-) + A 3'-phosphopolynucleotide in the intracellular. GTP:RNA guanylyltransferase (DNA-directed) (EC 2.7.7.48, 2.7.7.6), encoded by Spico_1691 or Spico_1721 or Spico_1722. KEGG R00441.
- ATP <-> diphosphate(3-) + 3',5'-cyclic AMP(1-) in the intracellular. ATP diphosphate-lyase (cyclizing; 3',5'-cyclic-AMP-forming) (EC 4.6.1.1), encoded by Spico_0732. KEGG R00089.
- diphosphate(3-) + DNA <-> dATP + DNA in the intracellular. Deoxyadenosine 5'-triphosphate:DNA deoxynucleotidyltransferase (DNA-directed) (EC 2.7.7.7), encoded by Spico_0002 or Spico_0281 or Spico_0635 or Spico_1344 or Spico_1591 or Spico_1795 or Spico_1840. KEGG R00375.
- thioredoxin + ATP <-> thioredoxin disulfide + H2O + dATP in the intracellular. 2'-Deoxyadenosine 5'-triphosphate:oxydized-thioredoxin 2'-oxidoreductase (EC 1.17.4.2), encoded by Spico_0846. KEGG R02014.
- pyruvate + dATP <-> H(+) + dADP + phosphoenolpyruvate in the intracellular. dATP:pyruvate 2-O-phosphotransferase (EC 2.7.1.40), encoded by Spico_0349. KEGG R01138.
- thioredoxin + ADP <-> thioredoxin disulfide + H2O + dADP in the intracellular. 2'-Deoxyadenosine 5'-diphosphate:oxidized-thioredoxin 2'-oxidoreductase (EC 1.17.4.1), encoded by Spico_1765 or Spico_1766. KEGG R02017.
- dADP + ADP <-> ATP + dAMP in the intracellular. ATP:dAMP phosphotransferase (EC 2.7.4.11, 2.7.4.3), encoded by Spico_0727. KEGG R01547.
- H2O + dAMP <-> 2'-deoxyadenosine + phosphate in the intracellular. 2'-Deoxyadenosine 5'-monophosphate phosphohydrolase (EC 3.1.3.5), encoded by Spico_1231. KEGG R02088.
- adenine + 2-deoxy-alpha-D-ribose 1-phosphate(2-) <-> 2'-deoxyadenosine + phosphate in the intracellular. Deoxyadenosine:orthophosphate ribosyltransferase (EC 2.4.2.1, 2.4.2.4), encoded by Spico_0066 or Spico_1108. KEGG R02557.
- H(+) + dAMP + ADP <-> ATP + 2'-deoxyadenosine in the intracellular. ATP:deoxyadenosine 5'-phosphotransferase (EC 2.7.1.74, 2.7.1.76), encoded by Spico_1231. KEGG R02089.
- ATP + dADP <-> dATP + ADP in the intracellular. ATP:dADP phosphotransferase (EC 2.7.4.6), encoded by Spico_0349. KEGG R01137.
- adenine + 5-phosphoribosyl diphosphate <-> diphosphate(3-) + AMP in the intracellular. AMP:diphosphate phospho-D-ribosyltransferase (EC 2.4.2.7, 2.4.2.8), encoded by Spico_0625. KEGG R00190.
- hypoxanthine + 5-phosphoribosyl diphosphate <-> diphosphate(3-) + IMP(2-) in the intracellular. IMP:diphosphate phospho-D-ribosyltransferase (EC 2.4.2.8), encoded by Spico_1294. KEGG R01132.
- H(+) + NADH(2-) + 5'-xanthylate(2-) <-> IMP(2-) + H2O + NAD(+) in the intracellular. IMP:NAD+ oxidoreductase (EC 1.1.1.205), encoded by Spico_0448. KEGG R01130.
- H2O + ITP(3-) <-> H(+) + diphosphate(3-) + IMP(2-) in the intracellular. Inosine 5'-triphosphate pyrophosphohydrolase (EC 3.6.1.-, 3.6.1.19, 3.6.1.8), encoded by Spico_0616 or Spico_0797. KEGG R00720.
- IMP(2-) + H2O <-> 5-formamido-1-(5-phospho-D-ribosyl)imidazole-4-carboxamide(2-) in the intracellular. IMP 1,2-hydrolase (decyclizing) (EC 2.1.2.3, 3.5.4.10), encoded by Spico_1767. KEGG R01127.
- 10-formyltetrahydrofolate(2-) + 5-amino-1-(5-phospho-D-ribosyl)imidazole-4-carboxamide(2-) <-> 5-formamido-1-(5-phospho-D-ribosyl)imidazole-4-carboxamide(2-) + (6S)-5,6,7,8-tetrahydrofolate in the intracellular. 10-Formyltetrahydrofolate:5'-phosphoribosyl-5-amino-4-imidazolecarboxamide formyltransferase (EC 2.1.2.3), encoded by Spico_1767 or Spico_0271. KEGG R04560.
- ATP + 5-amino-1-(5-phospho-D-ribosyl)imidazole-4-carboxamide(2-) + formate <-> 5-formamido-1-(5-phospho-D-ribosyl)imidazole-4-carboxamide(2-) + ADP + phosphate in the intracellular. 5-formaminoimidazole-4-carboxamide-1-beta-D-ribofuranosyl 5'-monophosphate synthetase (EC 6.3.4.-), encoded by Spico_1767. KEGG R06975.
- H(+) + N(2)-formyl-N(1)-(5-phospho-D-ribosyl)glycinamide(2-) + (6S)-5,6,7,8-tetrahydrofolate <-> 10-formyltetrahydrofolate(2-) + N(1)-(5-phospho-D-ribosyl)glycinamide(1-) in the intracellular. 10-Formyltetrahydrofolate:5'-phosphoribosylglycinamide formyltransferase (EC 2.1.2.2), encoded by Spico_0271 or Spico_1767. KEGG R04325.
- H(+) + N(1)-(5-phospho-D-ribosyl)glycinamide(1-) + ADP + phosphate <-> glycine + ATP + 5-phosphonato-D-ribosylaminium(1-) in the intracellular. 5-Phospho-D-ribosylamine:glycine ligase (ADP-forming) (EC 6.3.4.13), encoded by Spico_0863 or Spico_1245. KEGG R04144.
- hypoxanthine + D-ribose 5-phosphate <-> IMP(2-) + H2O in the intracellular. 5'-Inosinate phosphoribohydrolase (EC 3.2.2.12), encoded by Spico_1294. KEGG R01128.
- 9H-xanthine + 5-phosphoribosyl diphosphate <-> diphosphate(3-) + 5'-xanthylate(2-) in the intracellular. XMP:pyrophosphate phosphoribosyltransferase (EC 2.4.2.22, 2.4.2.8), encoded by Spico_1294. KEGG R02142.
- guanine + 5-phosphoribosyl diphosphate <-> diphosphate(3-) + GMP(3-) in the intracellular. GMP:diphosphate 5-phospho-alpha-D-ribosyltransferase (EC 2.4.2.22, 2.4.2.7, 2.4.2.8), encoded by Spico_1294 or Spico_0625. KEGG R01229.
- guanosine + phosphate <-> GMP(3-) + H2O in the intracellular. Guanosine 5'-monophosphate phosphohydrolase (EC 3.1.3.1, 3.1.3.2, 3.1.3.25, 3.1.3.31, 3.1.3.5, 3.1.3.6, 3.6.1.11), encoded by Spico_1231. KEGG R01227.
- H2O + GTP <-> H(+) + diphosphate(3-) + GMP(3-) in the intracellular. GTP diphosphohydrolase (diphosphate-forming) (EC 3.5.4.25, 3.6.1.19, 3.6.1.55, 3.6.1.8, 3.6.1.9), encoded by Spico_0616 or Spico_0797. KEGG R00426.
- H(+) + diphosphate(3-) + 5'-xanthylate(2-) <-> XTP(3-) + H2O in the intracellular. XTP pyrophosphohydrolase (EC 3.6.1.-, 3.6.1.19), encoded by Spico_0797. KEGG R02720.
- H2O + ATP <-> H(+) + diphosphate(3-) + AMP in the intracellular. ATP diphosphohydrolase (diphosphate-forming) (EC 3.6.1.8, 6.5.1.1, 6.5.1.3), encoded by Spico_0616. KEGG R00087.
- dITP + H2O <-> H(+) + diphosphate(3-) + dIMP in the intracellular. 2'-Deoxyinosine-5'-triphosphate pyrophosphohydrolase (EC 3.6.1.-, 3.6.1.19), encoded by Spico_0797. KEGG R03531.
- diphosphate(3-) + 3',5'-cyclic GMP(1-) <-> GTP in the intracellular. GTP diphosphate-lyase (cyclizing; 3',5'-cyclic-GMP-forming) (EC 4.6.1.1, 4.6.1.2), encoded by Spico_0732. KEGG R00434.
- 5-phosphoribosyl diphosphate + 5-amino-4-imidazolecarboxyamide <-> diphosphate(3-) + 5-amino-1-(5-phospho-D-ribosyl)imidazole-4-carboxamide(2-) in the intracellular. 1-(5'-Phosphoribosyl)-5-amino-4-imidazolecarboxamide:pyrophosphate phosphoribosyltransferase (EC 2.4.2.7), encoded by Spico_0625. KEGG R04378.
- (2S)-2-[5-amino-1-(5-O-phosphonato-beta-D-ribosyl)imidazole-4-carboxamido]succinate <-> 5-amino-1-(5-phospho-D-ribosyl)imidazole-4-carboxamide(2-) + fumarate(2-) in the intracellular. 1-(5'-Phosphoribosyl)-5-amino-4-(N-succinocarboxamide)-imidazole AMP-lyase (EC 4.3.2.2), encoded by Spico_1299. KEGG R04559.
- H2O + 5'-xanthylate(2-) <-> xanthosine + phosphate in the intracellular. Xanthosine 5'-phosphate phosphohydrolase (EC 3.1.3.5), encoded by Spico_1231. KEGG R02719.
- 9H-xanthine + alpha-D-ribose 1-phosphate(2-) <-> xanthosine + phosphate in the intracellular. Xanthosine:orthophosphate ribosyltransferase (EC 2.4.2.-, 2.4.2.1), encoded by Spico_0066 or Spico_1108. KEGG R02297.
- H(+) + GTP + ADP <-> ATP + GDP(2-) in the intracellular. ATP:GDP phosphotransferase (EC 2.7.4.6, 2.7.4.8), encoded by Spico_0349. KEGG R00330.
- hypoxanthine + alpha-D-ribose 1-phosphate(2-) <-> inosine + phosphate in the intracellular. inosine:phosphate alpha-D-ribosyltransferase (EC 2.4.2.1, 2.4.2.15, 2.4.2.44), encoded by Spico_0066 or Spico_1108. KEGG R01863.
- H2O + inosine <-> hypoxanthine + beta-D-ribose in the intracellular. Inosine ribohydrolase (EC 3.2.2.1, 3.2.2.2, 3.2.2.8), encoded by Spico_1106. KEGG R01770.
- H2O + guanosine <-> guanine + beta-D-ribose in the intracellular. Guanosine ribohydrolase (EC 3.2.2.1, 3.2.2.2, 3.2.2.8), encoded by Spico_1106. KEGG R01677.
- H2O + adenosine <-> adenine + beta-D-ribose in the intracellular. Adenosine ribohydrolase (EC 3.2.2.1, 3.2.2.7, 3.2.2.8), encoded by Spico_1106 or Spico_0066 or Spico_1108. KEGG R01245.
- adenosine + phosphate <-> adenine + alpha-D-ribose 1-phosphate(2-) in the intracellular. Adenosine:phosphate alpha-D-ribosyltransferase (EC 2.4.2.1, 2.4.2.28), encoded by Spico_0066 or Spico_1108 or Spico_1106. KEGG R01561.
- alpha-D-ribose 1-phosphate(2-) <-> D-ribose 5-phosphate in the intracellular. D-Ribose 1,5-phosphomutase (EC 5.4.2.2, 5.4.2.7), encoded by Spico_1017. KEGG R01057.
- H(+) + AMP + 5-phosphoribosyl diphosphate <-> ATP + D-ribose 5-phosphate in the intracellular. ATP:D-ribose-5-phosphate diphosphotransferase (EC 2.7.6.1), encoded by Spico_1046. KEGG R01049.
- guanine + alpha-D-ribose 1-phosphate(2-) <-> guanosine + phosphate in the intracellular. guanosine:phosphate alpha-D-ribosyltransferase (EC 2.4.2.1, 2.4.2.15), encoded by Spico_0066 or Spico_1108. KEGG R02147.
- H(+) + (2S)-2-[5-amino-1-(5-O-phosphonato-beta-D-ribosyl)imidazole-4-carboxamido]succinate + ADP + phosphate <-> ATP + L-aspartate(1-) + 5-amino-1-(5-phosphonato-D-ribosyl)imidazole-4-carboxylate in the intracellular. 1-(5-Phosphoribosyl)-5-amino-4-carboxyimidazole:L-aspartate ligase (ADP-forming) (EC 6.3.2.6), encoded by Spico_0860 or Spico_0863. KEGG R04591.
- 5-amino-1-(5-phosphonato-D-ribosyl)imidazole-4-carboxylate <-> 5-carboxylatoamino-1-(5-O-phosphonato-D-ribosyl)imidazole(3-) in the intracellular. 5-carboxyamino-1-(5-phospho-D-ribosyl)imidazole carboxymutase (EC 5.4.99.18), encoded by Spico_0861. KEGG R07405.
- AMP + ATP <-> 2 ADP in the intracellular. ATP:AMP phosphotransferase (EC 2.7.4.3), encoded by Spico_0727. KEGG R00127.
- H(+) + AMP + guanosine 3'-diphosphate 5'-triphosphate <-> ATP + GTP in the intracellular. ATP:GTP 3'-diphosphotransferase (EC 2.7.6.5), encoded by Spico_1076. KEGG R00429.
- H2O + ATP <-> H(+) + ADP + phosphate in the intracellular. ATP phosphohydrolase (EC 3.6.3.6), encoded by Spico_0616 or Spico_0755 or Spico_0756 or Spico_0757 or Spico_0758 or Spico_0759 or Spico_0760 or Spico_0761 or Spico_0762. KEGG R00086.
- ATP + ADP <-> ATP + ADP in the intracellular. ATP:ADP phosphatransferase (EC 2.4.2.12, 2.7.4.6, 3.6.4.10), encoded by Spico_0349. KEGG R00124.
- H(+) + AMP + ADP <-> adenosine + ATP in the intracellular. ATP:adenosine 5'-phosphotransferase (EC 2.7.1.20, 2.7.1.74), encoded by Spico_1231. KEGG R00185.
- adenosine + phosphate <-> AMP + H2O in the intracellular. Adenosine 5'-monophosphate phosphohydrolase (EC 3.1.3.1, 3.1.3.2, 3.1.3.31, 3.1.3.5, 3.1.3.6, 3.6.1.11, 3.6.1.5, 3.6.1.9), encoded by Spico_1231. KEGG R00183.

Genes: Spico_0349, Spico_1046, Spico_1017, Spico_1765, Spico_1766, Spico_0862, Spico_0863, Spico_1245, Spico_0858, Spico_1767, Spico_0271, Spico_1299, Spico_0860, Spico_0599, Spico_0732, Spico_1691, Spico_1721, Spico_1722, Spico_0846, Spico_0002, Spico_0281, Spico_0635, Spico_1344, Spico_1591, Spico_1795, Spico_1840, Spico_0727, Spico_1296, Spico_1231, Spico_0625, Spico_0117, Spico_0066, Spico_1108, Spico_0448, Spico_1324, Spico_1294, Spico_1106, Spico_1076, Spico_0857, Spico_0859, Spico_0616, Spico_0797, Spico_0681, Spico_0755, Spico_0756, Spico_0757, Spico_0758, Spico_0759, Spico_0760, Spico_0761, Spico_0762, Spico_0861